2026097.4 (emmamglass/bacterialvaginosis_interactions): Thiamine metabolism
Organism: Bifidobacteriaceae bacterium VN002
6 reactions and 4 genes.
The model file names no subsystems; reactions are grouped by the subsystem or pathway that their identifiers have in BiGG, VMH, KEGG or MetaCyc, so a group may be only a fragment of its pathway.
Gene identifiers with a prefix, such as gvh:HMPREF9231_0090, appear to be sequence matches in KEGG and can belong to other species.

- 4-Methyl-5--2-hydroxyethyl-thiazole + ATP <=> 4-Methyl-5--2-phosphoethyl-thiazole + ADP + H+ in the cytosol. Hydroxyethylthiazole Kinase (EC 2.7.1.50), encoded by gvh:HMPREF9231_0090.
- Toxopyrimidine + ATP <=> ADP + H+ + 4-Amino-5-phosphomethyl-2-methylpyrimidine in the cytosol. Hydroxymethylpyrimidine Kinase (Phosphorylating) (EC 2.7.1.49), encoded by gvg:HMPREF0421_20209.
- 4-Amino-5-phosphomethyl-2-methylpyrimidine + ATP <=> 4-Amino-2-methyl-5-diphosphomethylpyrimidine + ADP in the cytosol. Hydroxymethylpyrimidine Phosphokinase (EC 2.7.4.7), encoded by gvg:HMPREF0421_20209.
- Thiamin + ATP <=> TPP + AMP + H+ in the cytosol. Thiamine Pyrophosphokinase (EC 2.7.6.2), encoded by gvg:HMPREF0421_21167.
- H2O + TPP <=> Phosphate + H+ + Thiamine phosphate in the cytosol. Thiamin Diphosphate Phosphohydrolase (EC 3.6.1.15), encoded by psuu:Psuf_007680.
- Thiamine phosphate + H2O => Phosphate + H+ + Thiamin in the cytosol. Rxnqt-4191.D (EC 3.1.3.-, 3.1.3.100, 3.1.3.2), encoded by psuu:Psuf_007680.